One subsystem of AGORA2 Escherichia coli 96 0939, a genome-scale metabolic model of Escherichia coli 96 0939, version 2.01: 3 reactions and 2 genes.

- 3-Hydroxy-OPC4-CoA + NAD+ <-> 3-Oxo-OPC4-CoA + H+ + NADH in the cytosol. 3-Hydroxy-OPC4-CoA :NAD+ Oxidoreductase, encoded by BE40_RS10260 or BE40_RS02630.
- 3-Hydroxy-OPC6-CoA + NAD+ <-> 3-Oxo-OPC6-CoA + H+ + NADH in the cytosol. 3-Hydroxy-OPC6-CoA:NAD+ Oxidoreductase, encoded by BE40_RS02630 or BE40_RS10260.
- 3-Hydroxy-OPC8-CoA + NAD+ <-> 3-Oxo-OPC8-CoA + H+ + NADH in the cytosol. 3-Hydroxy-OPC8-CoA:NAD+ Oxidoreductase, encoded by BE40_RS02630 or BE40_RS10260.

Genes: BE40_RS10260, BE40_RS02630

Subsystem: Fatty acid biosynthesis